# Cardiolipin Biosynthesis CL(i-12:0/a-25:0/a-15:0/i-14:0) (SMP0050781, PW051689)

Organism: Homo sapiens
Category: Disease

## Summary
Cardiolipin (CL) is an important component of the inner mitochondrial membrane where it constitutes about 20% of the total lipid composition. It is essential for the optimal function of numerous enzymes that are involved in mitochondrial energy metabolism. (Wikipedia) Cardiolipin biosynthesis occurs mainly in the mitochondria, but there also exists an alternative synthesis route for CDP-diacylglycerol that takes place in the endoplasmic reticulum. This second route may supplement this pathway. All membrane-localized enzymes are coloured dark green in the image. First, dihydroxyacetone phosphate (or glycerone phosphate) from glycolysis is used by the cytosolic enzyme glycerol-3-phosphate dehydrogenase [NAD(+)] to synthesize sn-glycerol 3-phosphate. Second, the mitochondrial outer membrane enzyme glycerol-3-phosphate acyltransferase esterifies an acyl-group to the sn-1 position of sn-glycerol 3-phosphate to form 1-acyl-sn-glycerol 3-phosphate (lysophosphatidic acid or LPA). Third, the enzyme 1-acyl-sn-glycerol-3-phosphate acyltransferase converts LPA into phosphatidic acid (PA or 1,2-diacyl-sn-glycerol 3-phosphate) by esterifying an acyl-group to the sn-2 position of the glycerol backbone. PA is then transferred to the inner mitochondrial membrane to continue cardiolipin synthesis. Fourth, magnesium-dependent phosphatidate cytidylyltransferase catalyzes the conversion of PA into CDP-diacylglycerol. Fifth, CDP-diacylglycerol--glycerol-3-phosphate 3-phosphatidyltransferase synthesizes phosphatidylglycerophosphate (PGP). Sixth, phosphatidylglycerophosphatase and protein-tyrosine phosphatase dephosphorylates PGP to form phosphatidylglycerol (PG). Last, cardiolipin synthase catalyzes the synthesis of cardiolipin by transferring a phosphatidyl group from a second CDP-diacylglycerol to PG. It requires a divalent metal cation cofactor. Newly synthesized cardiolipins undergo remodeling, a process carried out by the enzyme tafazzin. A mutated tafazzin gene disrupts this post-synthetic remodeling and causes Barth syndrome (BTHS), an X-linked human disease (PMID: 16973164). BTHS patients seem to lack acyl specificity and consequently, many potential cardiolipin species can exist (PMID: 16226238).

## Proteins
Phosphatidate cytidylyltransferase 2 (CDS2, O95674); Cardiolipin synthase (CRLS1, Q9UJA2); CDP-diacylglycerol--glycerol-3-phosphate 3-phosphatidyltransferase, mitochondrial (PGS1, Q32NB8); Glycerol-3-phosphate acyltransferase 1, mitochondrial (GPAM, Q9HCL2); Glycerol-3-phosphate dehydrogenase [NAD(+)], cytoplasmic (GPD1, P21695); Phosphatidylglycerophosphatase and protein-tyrosine phosphatase 1 (PTPMT1, Q8WUK0); 1-acyl-sn-glycerol-3-phosphate acyltransferase epsilon (AGPAT5, Q9NUQ2)

## Metabolites
Anteisopentacosanoyl-CoA; CDP-DG(a-15:0/i-14:0); CDP-DG(i-12:0/a-25:0); CL(i-12:0/a-25:0/a-15:0/i-14:0); Coenzyme A; Cytidine monophosphate; Cytidine triphosphate; Dihydroxyacetone phosphate; Glycerol 3-phosphate; Hydrogen Ion; Isododecanoyl-CoA; LPA(i-12:0/0:0); NAD; NADH; PA(i-12:0/a-25:0); PG(i-12:0/a-25:0); PGP(i-12:0/a-25:0); Phosphate; Pyrophosphate; Water

## Reactions and transport
1. NADH + Dihydroxyacetone phosphate + Hydrogen Ion => NAD + Glycerol 3-phosphate; catalyst: Glycerol-3-phosphate dehydrogenase [NAD(+)], cytoplasmic (GPD1)
2. Isododecanoyl-CoA + Glycerol 3-phosphate => Coenzyme A + LPA(i-12:0/0:0); catalyst: Glycerol-3-phosphate acyltransferase 1, mitochondrial (GPAM)
3. LPA(i-12:0/0:0) + Anteisopentacosanoyl-CoA => Coenzyme A + PA(i-12:0/a-25:0); catalyst: 1-acyl-sn-glycerol-3-phosphate acyltransferase epsilon (AGPAT5)
4. PA(i-12:0/a-25:0) + Cytidine triphosphate => CDP-DG(i-12:0/a-25:0) + Pyrophosphate; catalyst: Phosphatidate cytidylyltransferase 2 (CDS2); EC 2.7.7.41
5. CDP-DG(i-12:0/a-25:0) + Glycerol 3-phosphate => Cytidine monophosphate + PGP(i-12:0/a-25:0); catalyst: CDP-diacylglycerol--glycerol-3-phosphate 3-phosphatidyltransferase, mitochondrial (PGS1); EC 2.7.8.5
6. Water + PGP(i-12:0/a-25:0) => PG(i-12:0/a-25:0) + Phosphate; catalyst: Phosphatidylglycerophosphatase and protein-tyrosine phosphatase 1 (PTPMT1)
7. PG(i-12:0/a-25:0) + CDP-DG(a-15:0/i-14:0) => Cytidine monophosphate + CL(i-12:0/a-25:0/a-15:0/i-14:0); catalyst: Cardiolipin synthase (CRLS1)

## Linked pathways
Glycolysis via Dihydroxyacetone phosphate

## References
PMID 16678169, PMID 21173190, PMID 22409430, PMID 18238778, PMID 16460752, PMID 24549054, PMID 7772607, PMID 14702039, PMID 17974005